filtered-Reactions.tbl (DriesClose/Validation-PaRMMoSaHN): 6-hydroxymethyl-dihydropterin diphosphate biosynthesis III (Chlamydia)
Organism: an organism or community that the file does not name
3 reactions and 2 genes.

- 3 H2O + GTP -> PPi + 3 H+ + Formate + 2,5-Diamino-6-(5'-phosphoribosylamino)-4-pyrimidineone in the cytosol. GTP 7,8-8,9-dihydrolase (diphosphate-forming) (EC 3.5.4.25), encoded by EABAIN_05610.
- ATP + 6-hydroxymethyl dihydropterin -> H+ + AMP + 2-Amino-4-hydroxy-6-hydroxymethyl-7-8-dihydropteridinediphosphate in the cytosol. ATP:2-amino-4-hydroxy-6-hydroxymethyl-7,8-dihydropteridine 6'-pyrophosphotransferase (EC 2.7.6.3), encoded by EABAIN_06155.
- ATP + 2-amino-6-[1-hydroxyethyl]-7-methyl-7,8-dihydropterin -> 2 H+ + AMP + [1-(2-amino-7-methyl-4-oxo-7,8-dihydro-3H-pteridin-6-yl)]ethyl diphosphate in the cytosol. 2-amino-4-hydroxy-6-hydroxymethyldihydropteridine diphosphokinase (EC 2.7.6.3), encoded by EABAIN_06155.